Organism: Homo sapiens
Category: Metabolic

Reactions:
1. NADH + Dihydroxyacetone phosphate + Hydrogen Ion => NAD + Glycerol 3-phosphate; catalysed by Glycerol-3-phosphate dehydrogenase [NAD(+)], cytoplasmic (GPD1)
2. Myristoleoyl-CoA + Glycerol 3-phosphate => Coenzyme A + LPA(14:1(9Z)/0:0); catalysed by Glycerol-3-phosphate acyltransferase 1, mitochondrial (GPAM)
3. Palmityl-CoA + LPA(14:1(9Z)/0:0) => Coenzyme A + PA(14:1(9Z)/16:0); catalysed by 1-acyl-sn-glycerol-3-phosphate acyltransferase alpha (AGPAT1)
4. Water + PA(14:1(9Z)/16:0) => Phosphate + DG(14:1(9Z)/16:0/0:0); catalysed by Phosphatidate phosphatase LPIN1 (LPIN1)
5. Docosadienoyl-CoA + DG(14:1(9Z)/16:0/0:0) => Coenzyme A + TG(14:1(9Z)/16:0/22:2(13Z,16Z)); catalysed by Diacylglycerol O-acyltransferase 1 (DGAT1)

Linked pathways:
Glycolysis via Dihydroxyacetone phosphate

Proteins:
Glycerol-3-phosphate acyltransferase 1, mitochondrial (GPAM, Q9HCL2); Glycerol-3-phosphate dehydrogenase [NAD(+)], cytoplasmic (GPD1, P21695); 1-acyl-sn-glycerol-3-phosphate acyltransferase alpha (AGPAT1, Q99943); Diacylglycerol O-acyltransferase 1 (DGAT1, O75907); Phosphatidate phosphatase LPIN1 (LPIN1, Q14693)

Metabolites:
Coenzyme A; DG(14:1(9Z)/16:0/0:0); Dihydroxyacetone phosphate; Docosadienoyl-CoA; Glycerol 3-phosphate; Hydrogen Ion; LPA(14:1(9Z)/0:0); Myristoleoyl-CoA; NAD; NADH; PA(14:1(9Z)/16:0); Palmityl-CoA; Phosphate; TG(14:1(9Z)/16:0/22:2(13Z,16Z)); Water

Description:
A triglyceride (TG, triacylglycerol, TAG, or triacylglyceride) is an ester derived from glycerol and three fatty acids. Triglycerides are the main constituents of body fat in humans and other animals, as well as vegetable fat. They are also present in the blood to enable the bidirectional transference of adipose fat and blood glucose from the liver, and are a major component of human skin oils. (Wikipedia) De novo biosynthesis of triglycerides is also known as the phosphatidic acid pathway, and it is mainly associated with the liver and adipose tissue. All membrane-localized enzymes are coloured dark green in the image. First, dihydroxyacetone phosphate (or glycerone phosphate) from glycolysis is used by the cytosolic enzyme glycerol-3-phosphate dehydrogenase [NAD(+)] to synthesize sn-glycerol 3-phosphate. Second, the mitochondrial outer membrane enzyme glycerol-3-phosphate acyltransferase esterifies an acyl-group to the sn-1 position of sn-glycerol 3-phosphate to form 1-acyl-sn-glycerol 3-phosphate (lysophosphatidic acid or LPA). The next three steps are localized to the endoplasmic reticulum membrane. The enzyme 1-acyl-sn-glycerol-3-phosphate acyltransferase converts LPA into phosphatidic acid (1,2-diacyl-sn-glycerol 3-phosphate) by esterifying an acyl-group to the sn-2 position of the glycerol backbone. Next, magnesium-dependent phosphatidate phosphatase catalyzes the conversion of phosphatidic acid into diacylglycerol. Last, the enzyme diacylglycerol O-acyltransferase synthesizes triacylglycerol from diacylglycerol and a fatty acyl-CoA.

References:
PMID 18238778, PMID 21873652, PMID 16214399, PMID 8944226, PMID 24549054, PMID 7772607, PMID 14702039, PMID 17974005

Pathway: De Novo Triacylglycerol Biosynthesis TG(14:1(9Z)/16:0/22:2(13Z,16Z)) (SMP0020690, PW021565)